Microbial metabolism in diverse environments - Bufo bufo (common toad)
KEGG pathway bbuf01120
Organism: Bufo bufo (common toad) (Eukaryotes > Animals > Amphibians > Anura)
Genes are placed on KEGG's reference pathway by orthology. The organism may not use every step.
Class: Pathway map

Pentose phosphate pathway (Pentose phosphate cycle) (module M00004, complete in this genome)
1. beta-D-Glucose 6-phosphate <=> D-Glucono-1,5-lactone 6-phosphate. beta-D-Glucose 6-phosphate + NADP+ <=> D-Glucono-1,5-lactone 6-phosphate + NADPH + H+ (R02736, EC 1.1.1.363, 1.1.1.49). Catalysed by glucose-6-phosphate 1-dehydrogenase: G6PD (121009139). Alternatively: beta-D-Glucose 6-phosphate + NAD+ <=> D-Glucono-1,5-lactone 6-phosphate + NADH + H+ (R10907, EC 1.1.1.363). Catalysed by glucose-6-phosphate 1-dehydrogenase: G6PD.
2. D-Glucono-1,5-lactone 6-phosphate <=> 6-Phospho-D-gluconate. D-Glucono-1,5-lactone 6-phosphate + H2O <=> 6-Phospho-D-gluconate (R02035, EC 3.1.1.31). Catalysed by 6-phosphogluconolactonase: PGLS (120986210).
3. 6-Phospho-D-gluconate <=> D-Ribulose 5-phosphate. 6-Phospho-D-gluconate + NADP+ <=> D-Ribulose 5-phosphate + CO2 + NADPH + H+ (R01528, EC 1.1.1.44). Catalysed by 6-phosphogluconate dehydrogenase: PGD (120999718). Alternatively: 6-Phospho-D-gluconate + NAD+ <=> D-Ribulose 5-phosphate + CO2 + NADH + H+ (R10221, EC 1.1.1.343). Catalysed by 6-phosphogluconate dehydrogenase: PGD.
4. D-Ribulose 5-phosphate <=> D-Xylulose 5-phosphate (R01529, EC 5.1.3.1). Catalysed by ribulose-phosphate 3-epimerase: RPE (121009060).
5. From the product of step 3: D-Ribulose 5-phosphate <=> D-Ribose 5-phosphate. D-Ribose 5-phosphate <=> D-Ribulose 5-phosphate (R01056, EC 5.3.1.6). Catalysed by ribose 5-phosphate isomerase A: RPIA (120990445).
6. D-Ribose 5-phosphate + D-Xylulose 5-phosphate <=> Sedoheptulose 7-phosphate + D-Glyceraldehyde 3-phosphate. Sedoheptulose 7-phosphate + D-Glyceraldehyde 3-phosphate <=> D-Ribose 5-phosphate + D-Xylulose 5-phosphate (R01641, EC 2.2.1.1). Catalysed by transketolase: TKT (120978489), TKTL1 (121009590).
7. Sedoheptulose 7-phosphate + D-Glyceraldehyde 3-phosphate <=> D-Erythrose 4-phosphate + D-Fructose 6-phosphate (R08575, EC 2.2.1.2). Catalysed by transaldolase: TALDO1 (120981008).
8. D-Erythrose 4-phosphate + D-Xylulose 5-phosphate <=> D-Fructose 6-phosphate + D-Glyceraldehyde 3-phosphate. D-Fructose 6-phosphate + D-Glyceraldehyde 3-phosphate <=> D-Erythrose 4-phosphate + D-Xylulose 5-phosphate (R01067, EC 2.2.1.1). Catalysed by transketolase: TKT, TKTL1.
9. D-Fructose 6-phosphate <=> alpha-D-Glucose 6-phosphate. alpha-D-Glucose 6-phosphate <=> D-Fructose 6-phosphate (R13199, EC 5.3.1.9). Catalysed by glucose-6-phosphate isomerase: GPI (120980371).
10. alpha-D-Glucose 6-phosphate <=> beta-D-Glucose 6-phosphate (R02739, EC 5.3.1.9). Catalysed by glucose-6-phosphate isomerase: GPI.

Reductive pentose phosphate cycle (Calvin cycle) (module M00165, partly present)
1. CO2 + D-Ribulose 1,5-bisphosphate <=> 3-Phospho-D-glycerate. Reaction R00024. No gene is listed for this step.
2. 3-Phospho-D-glycerate <=> 3-Phospho-D-glyceroyl phosphate. ATP + 3-Phospho-D-glycerate <=> ADP + 3-Phospho-D-glyceroyl phosphate (R01512, EC 2.7.2.3). Catalysed by phosphoglycerate kinase: 120977372.
3. 3-Phospho-D-glyceroyl phosphate <=> D-Glyceraldehyde 3-phosphate. D-Glyceraldehyde 3-phosphate + Orthophosphate + NAD+ <=> 3-Phospho-D-glyceroyl phosphate + NADH + H+ (R01061, EC 1.2.1.12). Catalysed by glyceraldehyde 3-phosphate dehydrogenase (phosphorylating): GAPDH (121004906).
4. D-Glyceraldehyde 3-phosphate <=> Glycerone phosphate (R01015, EC 5.3.1.1). Catalysed by triosephosphate isomerase (TIM): TPI1 (121004199).
5. D-Glyceraldehyde 3-phosphate + Glycerone phosphate <=> D-Fructose 1,6-bisphosphate. D-Fructose 1,6-bisphosphate <=> Glycerone phosphate + D-Glyceraldehyde 3-phosphate (R01068, EC 4.1.2.13). Catalysed by fructose-bisphosphate aldolase, class I: ALDOC (120994693), ALDOB (121004124), ALDOA (121007439).
6. D-Fructose 1,6-bisphosphate <=> D-Fructose 6-phosphate. D-Fructose 1,6-bisphosphate + H2O <=> D-Fructose 6-phosphate + Orthophosphate (R00762, EC 3.1.3.11). Catalysed by fructose-1,6-bisphosphatase I: 120989102, 120989103.
7. D-Fructose 6-phosphate + D-Glyceraldehyde 3-phosphate <=> D-Erythrose 4-phosphate + D-Xylulose 5-phosphate. Reaction R01067 (TKT, TKTL1), as in step 8 of module M00004.
8. D-Erythrose 4-phosphate + Glycerone phosphate <=> Sedoheptulose 1,7-bisphosphate. Sedoheptulose 1,7-bisphosphate <=> Glycerone phosphate + D-Erythrose 4-phosphate (R01829, EC 4.1.2.13). Catalysed by fructose-bisphosphate aldolase, class I: ALDOC, ALDOB, ALDOA.
9. From the product of step 7: D-Erythrose 4-phosphate + D-Fructose 6-phosphate <=> Sedoheptulose 7-phosphate + D-Glyceraldehyde 3-phosphate. Reaction R08575 (TALDO1), as in step 7 of module M00004.
10. From the product of step 8: Sedoheptulose 1,7-bisphosphate <=> Sedoheptulose 7-phosphate. Reaction R01845. No gene is listed for this step.
11. Sedoheptulose 7-phosphate + D-Glyceraldehyde 3-phosphate <=> D-Ribose 5-phosphate + D-Xylulose 5-phosphate. Reaction R01641 (TKT, TKTL1), as in step 6 of module M00004.
12. D-Ribose 5-phosphate <=> D-Ribulose 5-phosphate. Reaction R01056 (RPIA), as in step 5 of module M00004.
13. From the product of step 11: D-Xylulose 5-phosphate <=> D-Ribulose 5-phosphate. Reaction R01529 (RPE), as in step 4 of module M00004.
14. D-Ribulose 5-phosphate <=> D-Ribulose 1,5-bisphosphate. Reaction R01523. No gene is listed for this step.

Further reactions
  Acetyl-CoA <=> Malonyl-CoA. ATP + Acetyl-CoA + HCO3- <=> ADP + Orthophosphate + Malonyl-CoA (R00742, EC 6.4.1.2). Catalysed by acetyl-CoA carboxylase / biotin carboxylase 2: ACACB (120988859); acetyl-CoA carboxylase / biotin carboxylase 1: ACACA (120995168).
  3-Hydroxypropionyl-CoA <=> Propenoyl-CoA. 3-Hydroxypropionyl-CoA <=> Propenoyl-CoA + H2O (R03045, EC 4.2.1.17). Catalysed by enoyl-CoA hydratase: ECHS1 (120981228); enoyl-CoA hydratase / 3-hydroxyacyl-CoA dehydrogenase / 3,2-trans-enoyl-CoA isomerase: EHHADH (121007524); enoyl-CoA hydratase / long-chain 3-hydroxyacyl-CoA dehydrogenase: HADHA (120997121).
  Propanoyl-CoA <=> (S)-Methylmalonyl-CoA. ATP + Propanoyl-CoA + HCO3- <=> ADP + Orthophosphate + (S)-Methylmalonyl-CoA (R01859, EC 6.4.1.3). Catalysed by propionyl-CoA carboxylase alpha subunit: PCCA (120995824); propionyl-CoA carboxylase beta subunit: PCCB (120997523).
  (S)-Methylmalonyl-CoA <=> (R)-Methylmalonyl-CoA. (R)-Methylmalonyl-CoA <=> (S)-Methylmalonyl-CoA (R02765, EC 5.1.99.1). Catalysed by methylmalonyl-CoA/ethylmalonyl-CoA epimerase: MCEE (120985741).
  (R)-Methylmalonyl-CoA <=> Succinyl-CoA (R00833, EC 5.4.99.2). Catalysed by methylmalonyl-CoA mutase: MMUT (120997264).
  Succinate <=> Fumarate. Quinone + Succinate <=> Hydroquinone + Fumarate (R02164, EC 1.3.5.1). Catalysed by succinate dehydrogenase (ubiquinone) flavoprotein subunit: SDHA (121001054); succinate dehydrogenase (ubiquinone) iron-sulfur subunit: SDHB (120994416); succinate dehydrogenase (ubiquinone) cytochrome b560 subunit: SDHC (120982421); succinate dehydrogenase (ubiquinone) membrane anchor subunit: SDHD (120996620).
  Fumarate <=> (S)-Malate. (S)-Malate <=> Fumarate + H2O (R01082, EC 4.2.1.2). Catalysed by fumarate hydratase, class II: FH (120998654).
  Crotonoyl-CoA <=> (S)-3-Hydroxybutanoyl-CoA. (S)-3-Hydroxybutanoyl-CoA <=> Crotonoyl-CoA + H2O (R03026, EC 4.2.1.17). Catalysed by enoyl-CoA hydratase: ECHS1; enoyl-CoA hydratase / 3-hydroxyacyl-CoA dehydrogenase / 3,2-trans-enoyl-CoA isomerase: EHHADH; enoyl-CoA hydratase / long-chain 3-hydroxyacyl-CoA dehydrogenase: HADHA.
  (S)-3-Hydroxybutanoyl-CoA <=> Acetoacetyl-CoA. (S)-3-Hydroxybutanoyl-CoA + NAD+ <=> Acetoacetyl-CoA + NADH + H+ (R01975, EC 1.1.1.35). Catalysed by 3-hydroxyacyl-CoA dehydrogenase: HADH (120989933); enoyl-CoA hydratase / 3-hydroxyacyl-CoA dehydrogenase / 3,2-trans-enoyl-CoA isomerase: EHHADH.
  Acetoacetyl-CoA <=> Acetyl-CoA. 2 Acetyl-CoA <=> CoA + Acetoacetyl-CoA (R00238, EC 2.3.1.9). Catalysed by acetyl-CoA C-acetyltransferase: ACAT1 (120996377), ACAT2 (120998699).
  Pyruvate <=> Oxaloacetate. ATP + Pyruvate + HCO3- <=> ADP + Orthophosphate + Oxaloacetate (R00344, EC 6.4.1.1). Catalysed by pyruvate carboxylase: PC (120980896).
  Oxaloacetate <=> (S)-Malate. (S)-Malate + NAD+ <=> Oxaloacetate + NADH + H+ (R00342, EC 1.1.1.37). Catalysed by malate dehydrogenase: MDH1 (120999261); malate dehydrogenase: MDH2 (120995478).
  2-Oxoglutarate <=> Isocitrate. Isocitrate + NADP+ <=> 2-Oxoglutarate + CO2 + NADPH + H+ (R00267, EC 1.1.1.42). Catalysed by isocitrate dehydrogenase: IDH2 (120985913), IDH1 (121007694).
  Isocitrate <=> cis-Aconitate. Isocitrate <=> cis-Aconitate + H2O (R01900, EC 4.2.1.3). Catalysed by aconitate hydratase: ACO2 (120978616), ACO1 (120989262).
  cis-Aconitate <=> Citrate. Citrate <=> cis-Aconitate + H2O (R01325, EC 4.2.1.3). Catalysed by aconitate hydratase: ACO2, ACO1.
  Citrate <=> Acetyl-CoA. ATP + Citrate + CoA <=> ADP + Orthophosphate + Acetyl-CoA + Oxaloacetate (R00352, EC 2.3.3.8). Catalysed by ATP citrate (pro-S)-lyase: ACLY (121003463).
  (2S)-Ethylmalonyl-CoA <=> (2R)-Ethylmalonyl-CoA (R09979, EC 5.1.99.1). Catalysed by methylmalonyl-CoA/ethylmalonyl-CoA epimerase: MCEE.
  Oxaloacetate + Acetyl-CoA <=> Citrate. Citrate + CoA <=> Acetyl-CoA + H2O + Oxaloacetate (R00351, EC 2.3.3.1). Catalysed by citrate synthase: CS (120995979).
  Isocitrate <=> Oxalosuccinate. Isocitrate + NADP+ <=> Oxalosuccinate + NADPH + H+ (R01899, EC 1.1.1.42). Catalysed by isocitrate dehydrogenase: IDH2, IDH1.
  Oxalosuccinate <=> 2-Oxoglutarate. Oxalosuccinate <=> 2-Oxoglutarate + CO2 (R00268, EC 1.1.1.42). Catalysed by isocitrate dehydrogenase: IDH2, IDH1.
  2-Oxoglutarate <=> L-Glutamate. L-Glutamate + NADP+ + H2O <=> 2-Oxoglutarate + Ammonia + NADPH + H+ (R00248, EC 1.4.1.3). Catalysed by glutamate dehydrogenase (NAD(P)+): GLUD1 (121005882).
  Glutaryl-CoA <=> Crotonoyl-CoA. Glutaryl-CoA + Electron-transferring flavoprotein <=> Crotonoyl-CoA + Reduced electron-transferring flavoprotein + CO2 (R02488, EC 1.3.8.6). Catalysed by glutaryl-CoA dehydrogenase: GCDH (120986423).
  L-2-Aminoadipate <=> 2-Oxoadipate. L-2-Aminoadipate + 2-Oxoglutarate <=> 2-Oxoadipate + L-Glutamate (R01939, EC 2.6.1.39). Catalysed by kynurenine/2-aminoadipate aminotransferase: AADAT (120990110).
  Glycine <=> L-Serine. 5,10-Methylenetetrahydrofolate + Glycine + H2O <=> Tetrahydrofolate + L-Serine (R00945, EC 2.1.2.1). Catalysed by glycine hydroxymethyltransferase: SHMT2 (120996050), SHMT1 (121007510).
  L-Serine <=> Hydroxypyruvate. L-Serine + Glyoxylate <=> Hydroxypyruvate + Glycine (R00588, EC 2.6.1.45). Catalysed by alanine-glyoxylate transaminase / serine-glyoxylate transaminase / serine-pyruvate transaminase: AGXT (120997693).
  Hydroxypyruvate <=> D-Glycerate. D-Glycerate + NAD+ <=> Hydroxypyruvate + NADH + H+ (R01388, EC 1.1.1.81). Catalysed by glyoxylate/hydroxypyruvate reductase: GRHPR (120989323), 120989324.
  D-Glycerate <=> 2-Phospho-D-glycerate. D-Glycerate + ATP <=> 2-Phospho-D-glycerate + ADP (R08572, EC 2.7.1.165). Catalysed by glycerate 2-kinase: GLYCTK (120978974).
  2-Phospho-D-glycerate <=> Phosphoenolpyruvate. 2-Phospho-D-glycerate <=> Phosphoenolpyruvate + H2O (R00658, EC 4.2.1.11). Catalysed by enolase 1/2/3: 120986650, 120990556, ENO1 (120997258).
  5-Carboxy-2-pentenoyl-CoA <=> (3S)-3-Hydroxyadipyl-CoA. 5-Carboxy-2-pentenoyl-CoA + H2O <=> (3S)-3-Hydroxyadipyl-CoA (R06942, EC 4.2.1.17). Catalysed by enoyl-CoA hydratase: ECHS1; enoyl-CoA hydratase / 3-hydroxyacyl-CoA dehydrogenase / 3,2-trans-enoyl-CoA isomerase: EHHADH; enoyl-CoA hydratase / long-chain 3-hydroxyacyl-CoA dehydrogenase: HADHA.
  (3S)-3-Hydroxyadipyl-CoA <=> 3-Oxoadipyl-CoA. (3S)-3-Hydroxyadipyl-CoA + NAD+ <=> 3-Oxoadipyl-CoA + NADH + H+ (R06941, EC 1.1.1.35). Catalysed by 3-hydroxyacyl-CoA dehydrogenase: HADH; enoyl-CoA hydratase / 3-hydroxyacyl-CoA dehydrogenase / 3,2-trans-enoyl-CoA isomerase: EHHADH.
  Oxaloacetate <=> L-Aspartate. L-Aspartate + 2-Oxoglutarate <=> Oxaloacetate + L-Glutamate (R00355, EC 2.6.1.1). Catalysed by aspartate aminotransferase, cytoplasmic: 120986342, GOT1 (121003055); aspartate aminotransferase, mitochondrial: GOT2 (120980742).
  Pyruvate <=> L-Alanine. L-Alanine + 2-Oxoglutarate <=> Pyruvate + L-Glutamate (R00258, EC 2.6.1.2). Catalysed by alanine transaminase: GPT2 (120980393), GPT (121001936), 121001937.
  Acetate <=> Acetyl-CoA. ATP + Acetate + CoA <=> AMP + Diphosphate + Acetyl-CoA (R00235, EC 6.2.1.1). Catalysed by acetyl-CoA synthetase: ACSS1 (120998809), 121001109, ACSS2 (121003255).
  Formate + Tetrahydrofolate <=> 10-Formyltetrahydrofolate. Tetrahydrofolate + Formate + ATP <=> ADP + Orthophosphate + 10-Formyltetrahydrofolate (R00943, EC 6.3.4.3). Catalysed by methylenetetrahydrofolate dehydrogenase (NADP+) / methenyltetrahydrofolate cyclohydrolase / formyltetrahydrofolate synthetase: MTHFD1 (120982524).
  10-Formyltetrahydrofolate <=> 5,10-Methenyltetrahydrofolate. 5,10-Methenyltetrahydrofolate + H2O <=> 10-Formyltetrahydrofolate + H+ (R01655, EC 3.5.4.9). Catalysed by methylenetetrahydrofolate dehydrogenase (NADP+) / methenyltetrahydrofolate cyclohydrolase / formyltetrahydrofolate synthetase: MTHFD1.
  5,10-Methenyltetrahydrofolate <=> 5,10-Methylenetetrahydrofolate. 5,10-Methylenetetrahydrofolate + NADP+ <=> 5,10-Methenyltetrahydrofolate + NADPH (R01220, EC 1.5.1.5). Catalysed by methylenetetrahydrofolate dehydrogenase (NADP+) / methenyltetrahydrofolate cyclohydrolase / formyltetrahydrofolate synthetase: MTHFD1.
  (2R)-3-Sulfolactate <=> 3-Sulfopyruvate. (2R)-3-Sulfolactate + NAD+ <=> 3-Sulfopyruvate + NADH + H+ (R07136, EC 1.1.1.37). Catalysed by malate dehydrogenase: MDH1; malate dehydrogenase: MDH2.
  3-Oxopropanoate <=> Acetyl-CoA. 3-Oxopropanoate + CoA + NAD+ <=> Acetyl-CoA + CO2 + NADH + H+ (R00705, EC 1.2.1.18, 1.2.1.27). Catalysed by malonate-semialdehyde dehydrogenase (acetylating) / methylmalonate-semialdehyde dehydrogenase: ALDH6A1 (120982287).
  3-Oxopropanoate <=> Acetyl-CoA. 3-Oxopropanoate + CoA + NADP+ <=> Acetyl-CoA + CO2 + NADPH + H+ (R00706, EC 1.2.1.18). Catalysed by malonate-semialdehyde dehydrogenase (acetylating) / methylmalonate-semialdehyde dehydrogenase: ALDH6A1.
  Glycerone <=> Glycerone phosphate. ATP + Glycerone <=> ADP + Glycerone phosphate (R01011, EC 2.7.1.29). Catalysed by triose/dihydroxyacetone kinase / FAD-AMP lyase (cyclizing): TKFC (120981095).
  D-Fructose 6-phosphate <=> D-Fructose 1,6-bisphosphate. ATP + D-Fructose 6-phosphate <=> ADP + D-Fructose 1,6-bisphosphate (R00756, EC 2.7.1.11). Catalysed by 6-phosphofructokinase 1: 120996147, PFKP (121002790), PFKL (121007425).
  (S)-Malate <=> Pyruvate + CO2. (S)-Malate + NADP+ <=> Pyruvate + CO2 + NADPH + H+ (R00216, EC 1.1.1.40). Catalysed by malate dehydrogenase (oxaloacetate-decarboxylating)(NADP+): ME3 (120996456), ME1 (120998155).
  Sulfate <=> Adenylyl sulfate. ATP + Sulfate <=> Diphosphate + Adenylyl sulfate (R00529, EC 2.7.7.4). Catalysed by 3'-phosphoadenosine 5'-phosphosulfate synthase: PAPSS1 (120989882), PAPSS2 (121004942).
  Adenylyl sulfate <=> 3'-Phosphoadenylyl sulfate. ATP + Adenylyl sulfate <=> ADP + 3'-Phosphoadenylyl sulfate (R00509, EC 2.7.1.25). Catalysed by 3'-phosphoadenosine 5'-phosphosulfate synthase: PAPSS1, PAPSS2.
  Acetaldehyde <=> Acetate. Acetaldehyde + NAD+ + H2O <=> Acetate + NADH + H+ (R00710, EC 1.2.1.3). Catalysed by aldehyde dehydrogenase (NAD+): ALDH2 (120988567), ALDH1B1 (120991559), ALDH3A2 (120995465), ALDH16A1 (121001825); aldehyde dehydrogenase family 9 member A1: ALDH9A1 (120990494); aldehyde dehydrogenase family 7 member A1: ALDH7A1 (120988479).
  Acetaldehyde <=> Acetate. Acetaldehyde + NADP+ + H2O <=> Acetate + NADPH + H+ (R00711, EC 1.2.1.5). Catalysed by aldehyde dehydrogenase (NAD(P)+): 120982835.
  Ethylene oxide <=> Ethylene glycol. Ethylene oxide + H2O <=> Ethylene glycol (R05842, EC 3.3.2.10). Catalysed by soluble epoxide hydrolase / lipid-phosphate phosphatase: EPHX2 (120997151).
  Glycolate <=> Glyoxylate. Glycolate + NADP+ <=> Glyoxylate + NADPH + H+ (R00465, EC 1.1.1.79). Catalysed by glyoxylate/hydroxypyruvate reductase: GRHPR, 120989324.
  Glycolate <=> Glyoxylate. Glycolate + Oxygen <=> Glyoxylate + Hydrogen peroxide (R00475, EC 1.1.3.15). Catalysed by (S)-2-hydroxy-acid oxidase: HAO2 (120994330), HAO1 (120998975).
  Succinate <=> Succinyl-CoA. ITP + Succinate + CoA <=> IDP + Orthophosphate + Succinyl-CoA (R00727, EC 6.2.1.4). Catalysed by succinyl-CoA synthetase alpha subunit: SUCLG1 (120990456); succinyl-CoA synthetase beta subunit: SUCLG2 (120978854), SUCLA2 (120995933).
  Fumarate + Acetoacetate <=> 4-Fumarylacetoacetate. Acetoacetate + Fumarate <=> 4-Fumarylacetoacetate + H2O (R01364, EC 3.7.1.2). Catalysed by fumarylacetoacetase: FAH (120986062).
  Pyruvate <=> Phosphoenolpyruvate. ATP + Pyruvate <=> ADP + Phosphoenolpyruvate (R00200, EC 2.7.1.40). Catalysed by pyruvate kinase: PKM (120985631).
  Pyruvate <=> Acetyl-CoA. Pyruvate + CoA + NAD+ <=> Acetyl-CoA + CO2 + NADH + H+ (R00209, EC 1.2.1.104). Catalysed by pyruvate dehydrogenase E1 component subunit alpha: PDHA1 (120994847); pyruvate dehydrogenase E1 component subunit beta: PDHB (120979107); dihydrolipoyl dehydrogenase: DLD (120982375); pyruvate dehydrogenase E2 component (dihydrolipoyllysine-residue acetyltransferase): DLAT (120996438).
  Succinate semialdehyde <=> Succinate. Succinate semialdehyde + NAD+ + H2O <=> Succinate + NADH + H+ (R00713, EC 1.2.1.24). Catalysed by succinate-semialdehyde dehydrogenase: ALDH5A1 (121001704).
  Oxaloacetate <=> Phosphoenolpyruvate. GTP + Oxaloacetate <=> GDP + Phosphoenolpyruvate + CO2 (R00431, EC 4.1.1.32). Catalysed by phosphoenolpyruvate carboxykinase (GTP): PCK2 (120989053), PCK1 (121004736).
  Oxaloacetate <=> Phosphoenolpyruvate. ITP + Oxaloacetate <=> IDP + Phosphoenolpyruvate + CO2 (R00726, EC 4.1.1.32). Catalysed by phosphoenolpyruvate carboxykinase (GTP): PCK2, PCK1.
  L-Glutamate <=> 2-Oxoglutarate. L-Glutamate + NAD+ + H2O <=> 2-Oxoglutarate + Ammonia + NADH + H+ (R00243, EC 1.4.1.3). Catalysed by glutamate dehydrogenase (NAD(P)+): GLUD1.
  2-Oxoglutarate <=> Succinyl-CoA. 2-Oxoglutarate + CoA + NAD+ <=> Succinyl-CoA + CO2 + NADH + H+ (R08549, EC 1.2.1.105). Catalysed by 2-oxoglutarate dehydrogenase E1 component: OGDH (120986183), OGDHL (121004305); dihydrolipoyl dehydrogenase: DLD; 2-oxoglutarate dehydrogenase E2 component (dihydrolipoamide succinyltransferase): DLST (120982300).
  L-Glutamate <=> 4-Aminobutanoate. L-Glutamate <=> 4-Aminobutanoate + CO2 (R00261, EC 4.1.1.15). Catalysed by glutamate decarboxylase: 121001666, GAD2 (121001797), GAD1 (121008048).
  4-Aminobutanoate <=> Succinate semialdehyde. 4-Aminobutanoate + 2-Oxoglutarate <=> Succinate semialdehyde + L-Glutamate (R01648, EC 2.6.1.19). Catalysed by 4-aminobutyrate aminotransferase / (S)-3-amino-2-methylpropionate transaminase: ABAT (121007640).
  L-Glutamate <=> L-Glutamyl-tRNA(Glu). tRNA(Glu) + L-Glutamate + ATP <=> L-Glutamyl-tRNA(Glu) + Diphosphate + AMP (R05578, EC 6.1.1.17). Catalysed by glutamyl-tRNA synthetase: EARS2 (121007968); bifunctional glutamyl/prolyl-tRNA synthetase: EPRS1 (120999517).
  5-Aminolevulinate <=> Porphobilinogen. 2 5-Aminolevulinate <=> Porphobilinogen + 2 H2O (R00036, EC 4.2.1.24). Catalysed by porphobilinogen synthase: ALAD (120977265).
  Porphobilinogen <=> Hydroxymethylbilane. 4 Porphobilinogen + H2O <=> Hydroxymethylbilane + 4 Ammonia (R00084, EC 2.5.1.61). Catalysed by hydroxymethylbilane synthase: HMBS (120995570).
  Hydroxymethylbilane <=> Uroporphyrinogen III. Hydroxymethylbilane <=> Uroporphyrinogen III + H2O (R03165, EC 4.2.1.75). Catalysed by uroporphyrinogen-III synthase: UROS (121005172).
  Isocitrate <=> 2-Oxoglutarate. Isocitrate + NAD+ <=> 2-Oxoglutarate + CO2 + NADH + H+ (R00709, EC 1.1.1.41). Catalysed by isocitrate dehydrogenase (NAD+): IDH3G (120977691), IDH3A (120985608), IDH3B (120990561).
  D-Ribose 5-phosphate <=> 5-Phospho-alpha-D-ribose 1-diphosphate. ATP + D-Ribose 5-phosphate <=> AMP + 5-Phospho-alpha-D-ribose 1-diphosphate (R01049, EC 2.7.6.1). Catalysed by ribose-phosphate pyrophosphokinase: PRPS1 (120977668), PRPS2 (120995639).
  L-Pipecolate <=> (S)-2,3,4,5-Tetrahydropyridine-2-carboxylate. L-Pipecolate + Oxygen <=> (S)-2,3,4,5-Tetrahydropyridine-2-carboxylate + Hydrogen peroxide (R02204, EC 1.5.3.7). Catalysed by sarcosine oxidase / L-pipecolate oxidase: PIPOX (120994682).
  L-2-Aminoadipate 6-semialdehyde <=> L-2-Aminoadipate. L-2-Aminoadipate 6-semialdehyde + NAD+ + H2O <=> L-2-Aminoadipate + NADH + H+ (R03102, EC 1.2.1.31). Catalysed by aldehyde dehydrogenase family 7 member A1: ALDH7A1.
  L-2-Aminoadipate 6-semialdehyde <=> L-2-Aminoadipate. L-2-Aminoadipate 6-semialdehyde + NADP+ + H2O <=> L-2-Aminoadipate + NADPH + H+ (R03103, EC 1.2.1.31). Catalysed by aldehyde dehydrogenase family 7 member A1: ALDH7A1.
  L-Serine <=> 5,10-Methylenetetrahydromethanopterin. L-Serine + 5,6,7,8-Tetrahydromethanopterin <=> 5,10-Methylenetetrahydromethanopterin + Glycine + H2O (R09099, EC 2.1.2.1). Catalysed by glycine hydroxymethyltransferase: SHMT2, SHMT1.
  2-Phospho-D-glycerate <=> 3-Phospho-D-glycerate (R01518, EC 5.4.2.11). Catalysed by 2,3-bisphosphoglycerate-dependent phosphoglycerate mutase: PGAM2 (120986189), PGAM1 (121003429); bisphosphoglycerate/phosphoglycerate mutase: BPGM (121007153).
  alpha-D-Glucose 6-phosphate <=> beta-D-Fructose 6-phosphate (R02740, EC 5.3.1.9). Catalysed by glucose-6-phosphate isomerase: GPI.
  Homogentisate <=> 4-Maleylacetoacetate. Homogentisate + Oxygen <=> 4-Maleylacetoacetate (R02519, EC 1.13.11.5). Catalysed by homogentisate 1,2-dioxygenase: HGD (120993152).
  Gentisate aldehyde <=> 2,5-Dihydroxybenzoate. 2,5-Dihydroxybenzoate + Hydrogen peroxide <=> Gentisate aldehyde + Oxygen + H2O (R02657, EC 1.2.3.1). Catalysed by aldehyde oxidase: 121007369, 121007452, 121008091, 121008794.
  S-(Hydroxymethyl)glutathione <=> S-Formylglutathione. S-(Hydroxymethyl)glutathione + NAD+ <=> S-Formylglutathione + NADH + H+ (R06983, EC 1.1.1.284). Catalysed by S-(hydroxymethyl)glutathione dehydrogenase / alcohol dehydrogenase: ADH5 (120989832).
  S-Formylglutathione <=> Formate. S-Formylglutathione + H2O <=> Formate + Glutathione (R00527, EC 3.1.2.12). Catalysed by S-formylglutathione hydrolase: ESD (120995932).
  5-Methyltetrahydrofolate <=> 5,10-Methylenetetrahydrofolate. 5-Methyltetrahydrofolate + NADP+ <=> 5,10-Methylenetetrahydrofolate + NADPH + H+ (R01224, EC 1.5.1.53). Catalysed by methylenetetrahydrofolate reductase (NADPH): MTHFR (120999546).
  D-Gluconic acid <=> 6-Phospho-D-gluconate. ATP + D-Gluconic acid <=> ADP + 6-Phospho-D-gluconate (R01737, EC 2.7.1.12). Catalysed by gluconokinase: IDNK (120989126).
  Xanthine <=> Urate. Xanthine + NAD+ + H2O <=> Urate + NADH + H+ (R02103, EC 1.17.1.4). Catalysed by xanthine dehydrogenase/oxidase: XDH (120999630).
  Urate <=> 5-Hydroxyisourate. Urate + Oxygen + H2O <=> 5-Hydroxyisourate + Hydrogen peroxide (R02106, EC 1.7.3.3). Catalysed by urate oxidase: 120979288.
  (S)-Allantoin <=> Allantoate. (S)-Allantoin + H2O <=> Allantoate (R02425, EC 3.5.2.5). Catalysed by allantoinase: 120997692.
  Allantoate <=> (S)-Ureidoglycolate + Urea. Allantoate + H2O <=> (S)-Ureidoglycolate + Urea (R02422, EC 3.5.3.4). Catalysed by allantoicase: ALLC (120997465).
  Ammonia <=> L-Glutamine. ATP + L-Glutamate + Ammonia <=> ADP + Orthophosphate + L-Glutamine (R00253, EC 6.3.1.2). Catalysed by glutamine synthetase: GLUL (120978440), 121009384, 121009385.
  1,3,7-Trimethyluric acid <=> 3,6,8-Trimethylallantoin. 1,3,7-Trimethyluric acid + Oxygen + 2 H2O <=> 3,6,8-Trimethylallantoin + CO2 + Hydrogen peroxide (R07981, EC 1.7.3.3). Catalysed by urate oxidase: 120979288.
  3'-Phosphoadenylyl sulfate <=> Adenylyl sulfate. 3'-Phosphoadenylyl sulfate + H2O <=> Adenylyl sulfate + Orthophosphate (R00508, EC 3.1.3.7). Catalysed by 3'(2'), 5'-bisphosphate nucleotidase: BPNT1 (120999519); Golgi-resident PAP phosphatase: BPNT2 (121001584).
  Sulfite <=> Sulfate. Sulfite + Oxygen + H2O <=> Sulfate + Hydrogen peroxide (R00533, EC 1.8.3.1). Catalysed by sulfite oxidase: SUOX (120996000).
  Hydrogen sulfide <=> S-Sulfanylglutathione. Hydrogen sulfide + Glutathione + Quinone <=> S-Sulfanylglutathione + Hydroquinone (R11929, EC 1.8.5.8). Catalysed by eukaryotic sulfide quinone oxidoreductase: SQOR (120985846).
  S-Sulfanylglutathione <=> Sulfite. S-Sulfanylglutathione + Oxygen + H2O <=> Glutathione + Sulfite (R08678, EC 1.13.11.18). Catalysed by sulfur dioxygenase: ETHE1 (120991377).
  Methanethiol <=> Hydrogen sulfide. Methanethiol + Oxygen + H2O <=> Hydrogen sulfide + Formaldehyde + Hydrogen peroxide (R01851, EC 1.8.3.4). Catalysed by methanethiol oxidase: 120982024, 120982025, 120982026.
  Thiosulfate <=> Sulfite. Thiosulfate + Cyanide ion <=> Sulfite + Thiocyanate (R01931, EC 2.8.1.1). Catalysed by thiosulfate/3-mercaptopyruvate sulfurtransferase: MPST (120978493), 120978494, 120978496, 121002626.
  Carbamoyl phosphate <=> Ammonia + CO2. 2 ATP + Ammonia + CO2 + H2O <=> 2 ADP + Orthophosphate + Carbamoyl phosphate (R00149, EC 6.3.4.16). Catalysed by carbamoyl-phosphate synthase (ammonia): CPS1 (121007628).
  D-Glucose 1-phosphate <=> UDP-glucose. UTP + D-Glucose 1-phosphate <=> Diphosphate + UDP-glucose (R00289, EC 2.7.7.9). Catalysed by UTP--glucose-1-phosphate uridylyltransferase: UGP2 (120999257).
  UDP-glucose <=> UDP-glucuronate. UDP-glucose + H2O + 2 NAD+ <=> UDP-glucuronate + 2 NADH + 2 H+ (R00286, EC 1.1.1.22). Catalysed by UDPglucose 6-dehydrogenase: UGDH (120990263).
  O-Phospho-L-serine <=> L-Serine. O-Phospho-L-serine + H2O <=> L-Serine + Orthophosphate (R00582, EC 3.1.3.3). Catalysed by phosphoserine phosphatase: PSPH (120995536).
  Ethanol <=> Acetaldehyde. Ethanol + NADP+ <=> Acetaldehyde + NADPH + H+ (R00746, EC 1.1.1.2). Catalysed by alcohol dehydrogenase (NADP+): AKR1A1 (120979433).
  Ethanol <=> Acetaldehyde. Ethanol + NAD+ <=> Acetaldehyde + NADH + H+ (R00754, EC 1.1.1.1). Catalysed by S-(hydroxymethyl)glutathione dehydrogenase / alcohol dehydrogenase: ADH5.
  D-Fructose <=> D-Fructose 1-phosphate. ATP + D-Fructose <=> ADP + D-Fructose 1-phosphate (R00866, EC 2.7.1.3). Catalysed by ketohexokinase: KHK (120996978).
  D-Fructose 1-phosphate <=> Glycerone phosphate. D-Fructose 1-phosphate <=> Glycerone phosphate + D-Glyceraldehyde (R02568, EC 4.1.2.13). Catalysed by fructose-bisphosphate aldolase, class I: ALDOC, ALDOB, ALDOA.
  alpha-D-Glucose <=> beta-D-Glucose (R01602, EC 5.1.3.3). Catalysed by aldose 1-epimerase: GALM (120998766).
  D-Glucono-1,5-lactone <=> D-Gluconic acid. D-Glucono-1,5-lactone + H2O <=> D-Gluconic acid (R01519, EC 3.1.1.17). Catalysed by gluconolactonase: 120995753, 120995755.
  beta-D-Glucose <=> beta-D-Glucose 6-phosphate. ATP + beta-D-Glucose <=> ADP + beta-D-Glucose 6-phosphate (R01600, EC 2.7.1.1, 2.7.1.2). Catalysed by hexokinase: HK3 (120978505), 120986084, HK1 (121005355), 121005356; glucokinase: GCK (120986169).
  beta-D-Glucose <=> beta-D-Glucose 6-phosphate. beta-D-Glucose + ADP <=> beta-D-Glucose 6-phosphate + AMP (R09086, EC 2.7.1.147). Catalysed by ADP-dependent glucokinase: ADPGK (120985634), 120998754.
  alpha-D-Glucose <=> alpha-D-Glucose 6-phosphate. ATP + alpha-D-Glucose <=> ADP + alpha-D-Glucose 6-phosphate (R01786, EC 2.7.1.1, 2.7.1.2). Catalysed by hexokinase: HK3, 120986084, HK1, 121005356; glucokinase: GCK.
  alpha-D-Glucose <=> alpha-D-Glucose 6-phosphate. alpha-D-Glucose + ADP <=> alpha-D-Glucose 6-phosphate + AMP (R09085, EC 2.7.1.147). Catalysed by ADP-dependent glucokinase: ADPGK, 120998754.
  D-Glucose 1-phosphate <=> alpha-D-Glucose 6-phosphate (R00959, EC 5.4.2.2). Catalysed by phosphoglucomutase: PGM1 (120978527); phosphoglucomutase / phosphopentomutase: PGM2 (120990280).
  Butanoyl-CoA <=> Crotonoyl-CoA. Butanoyl-CoA + FAD <=> FADH2 + Crotonoyl-CoA (R01175, EC 1.3.8.1). Catalysed by butyryl-CoA dehydrogenase: ACADS (120988783).
  Benzoyl phosphate <=> Benzoate. Benzoyl phosphate + H2O <=> Benzoate + Orthophosphate (R01421, EC 3.6.1.7). Catalysed by acylphosphatase: ACYP1 (120982302), ACYP2 (120998871).
  D-Glucuronate <=> D-Glucuronate 1-phosphate. ATP + D-Glucuronate <=> ADP + D-Glucuronate 1-phosphate (R01476, EC 2.7.1.43). Catalysed by glucuronokinase: 121000734.
  Pyridoxal <=> 4-Pyridoxate. Pyridoxal + Oxygen + H2O <=> 4-Pyridoxate + Hydrogen peroxide (R01709, EC 1.2.3.1). Catalysed by aldehyde oxidase: 121007369, 121007452, 121008091, 121008794.
  Pyridoxamine <=> Pyridoxal. Pyridoxamine + H2O + Oxygen <=> Pyridoxal + Ammonia + Hydrogen peroxide (R01710, EC 1.4.3.5). Catalysed by pyridoxamine 5'-phosphate oxidase: PNPO (121003442).
  Pyridoxine <=> Pyridoxal. Pyridoxine + Oxygen <=> Pyridoxal + Hydrogen peroxide (R01711, EC 1.4.3.5). Catalysed by pyridoxamine 5'-phosphate oxidase: PNPO.
  L-Threonine <=> Glycine. L-Threonine <=> Glycine + Acetaldehyde (R00751, EC 4.1.2.48). Catalysed by threonine aldolase: 121004979, 121005806.
  (S)-Lactate <=> Pyruvate. (S)-Lactate + NAD+ <=> Pyruvate + NADH + H+ (R00703, EC 1.1.1.27). Catalysed by L-lactate dehydrogenase: 120980599, 121007479.
  epsilon-Caprolactone <=> 6-Hydroxyhexanoic acid. epsilon-Caprolactone + H2O <=> 6-Hydroxyhexanoic acid (R03751, EC 3.1.1.17). Catalysed by gluconolactonase: 120995753, 120995755.
  6-Hydroxyhexanoic acid <=> Adipate semialdehyde. 6-Hydroxyhexanoic acid + NADP+ <=> Adipate semialdehyde + NADPH + H+ (R05231, EC 1.1.1.2). Catalysed by alcohol dehydrogenase (NADP+): AKR1A1.
  3-Hydroxy-3-(4-methylpent-3-en-1-yl)glutaryl-CoA <=> 7-Methyl-3-oxo-6-octenoyl-CoA. 3-Hydroxy-3-(4-methylpent-3-en-1-yl)glutaryl-CoA <=> 7-Methyl-3-oxo-6-octenoyl-CoA + Acetate (R08090, EC 4.1.3.4). Catalysed by hydroxymethylglutaryl-CoA lyase: 120985579, HMGCLL1 (120996923).
  3-Hydroxy-5-methylhex-4-enoyl-CoA <=> 5-Methyl-3-oxo-4-hexenoyl-CoA. 3-Hydroxy-5-methylhex-4-enoyl-CoA + NAD+ <=> 5-Methyl-3-oxo-4-hexenoyl-CoA + NADH + H+ (R08094, EC 1.1.1.35). Catalysed by 3-hydroxyacyl-CoA dehydrogenase: HADH.
  O-Phospho-L-serine <=> 3-Phosphonooxypyruvate. O-Phospho-L-serine + 2-Oxoglutarate <=> 3-Phosphonooxypyruvate + L-Glutamate (R04173, EC 2.6.1.52). Catalysed by phosphoserine aminotransferase: PSAT1 (120989133).
  Protoanemonin <=> cis-Acetylacrylate. Protoanemonin + H2O <=> cis-Acetylacrylate (R05510, EC 3.1.1.45). Catalysed by carboxymethylenebutenolidase: 121001043, CMBL (121002807).
  cis-4-Carboxymethylenebut-2-en-4-olide <=> 2-Maleylacetate. cis-4-Carboxymethylenebut-2-en-4-olide + H2O <=> 2-Maleylacetate (R03893, EC 3.1.1.45). Catalysed by carboxymethylenebutenolidase: 121001043, CMBL.
  Chloroacetaldehyde <=> Chloroacetic acid. Chloroacetaldehyde + NAD+ + H2O <=> Chloroacetic acid + NADH + H+ (R05286, EC 1.2.1.3). Catalysed by aldehyde dehydrogenase (NAD+): ALDH2, ALDH1B1, ALDH3A2, ALDH16A1.
  trans-3-Chloro-2-propene-1-ol <=> trans-3-Chloroallyl aldehyde. trans-3-Chloro-2-propene-1-ol + NAD+ <=> trans-3-Chloroallyl aldehyde + NADH + H+ (R05233, EC 1.1.1.1). Catalysed by S-(hydroxymethyl)glutathione dehydrogenase / alcohol dehydrogenase: ADH5.
  trans-3-Chloroallyl aldehyde <=> trans-3-Chloroacrylic acid. trans-3-Chloroallyl aldehyde + H2O <=> trans-3-Chloroacrylic acid + 2 H+ (R05237, EC 1.2.1.3). Catalysed by aldehyde dehydrogenase (NAD+): ALDH2, ALDH1B1, ALDH3A2, ALDH16A1.
  cis-3-Chloro-2-propene-1-ol <=> cis-3-Chloroallyl aldehyde. cis-3-Chloro-2-propene-1-ol + NAD+ <=> cis-3-Chloroallyl aldehyde + NADH + H+ (R05234, EC 1.1.1.1). Catalysed by S-(hydroxymethyl)glutathione dehydrogenase / alcohol dehydrogenase: ADH5.
  cis-3-Chloroallyl aldehyde <=> cis-3-Chloroacrylic acid. cis-3-Chloroallyl aldehyde + H2O <=> cis-3-Chloroacrylic acid + 2 H+ (R05238, EC 1.2.1.3). Catalysed by aldehyde dehydrogenase (NAD+): ALDH2, ALDH1B1, ALDH3A2, ALDH16A1.
  Phenylacetaldehyde <=> Phenylacetic acid. Phenylacetaldehyde + NAD+ + H2O <=> Phenylacetic acid + NADH + H+ (R02536, EC 1.2.1.5). Catalysed by aldehyde dehydrogenase (NAD(P)+): 120982835.
  Phenylacetaldehyde <=> Phenylacetic acid. Phenylacetaldehyde + NADP+ + H2O <=> Phenylacetic acid + NADPH + H+ (R02537, EC 1.2.1.5). Catalysed by aldehyde dehydrogenase (NAD(P)+): 120982835.
  cis-2-Chloro-4-carboxymethylenebut-2-en-1,4-olide <=> 2-Chloromaleylacetate. cis-2-Chloro-4-carboxymethylenebut-2-en-1,4-olide + H2O <=> 2-Chloromaleylacetate (R05511, EC 3.1.1.45). Catalysed by carboxymethylenebutenolidase: 121001043, CMBL.
  trans-4-Carboxymethylenebut-2-en-4-olide <=> 2-Maleylacetate. trans-4-Carboxymethylenebut-2-en-4-olide + H2O <=> 2-Maleylacetate (R06838, EC 3.1.1.45). Catalysed by carboxymethylenebutenolidase: 121001043, CMBL.
  2,5-Dichloro-carboxymethylenebut-2-en-4-olide <=> 2,5-Dichloro-4-oxohex-2-enedioate. 2,5-Dichloro-carboxymethylenebut-2-en-4-olide + H2O <=> 2,5-Dichloro-4-oxohex-2-enedioate (R06835, EC 3.1.1.45). Catalysed by carboxymethylenebutenolidase: 121001043, CMBL.
  1-Hydroxymethylnaphthalene <=> 1-Naphthaldehyde. 1-Hydroxymethylnaphthalene + NAD+ <=> 1-Naphthaldehyde + NADH + H+ (R06917, EC 1.1.1.1). Catalysed by S-(hydroxymethyl)glutathione dehydrogenase / alcohol dehydrogenase: ADH5.
  (2-Naphthyl)methanol <=> 2-Naphthaldehyde. (2-Naphthyl)methanol + NAD+ <=> 2-Naphthaldehyde + NADH + H+ (R06927, EC 1.1.1.1). Catalysed by S-(hydroxymethyl)glutathione dehydrogenase / alcohol dehydrogenase: ADH5.
  Citronellyl-CoA <=> Geranoyl-CoA. Citronellyl-CoA + Acceptor <=> Geranoyl-CoA + Reduced acceptor (R08089, EC 1.3.99.-). Catalysed by citronellyl-CoA dehydrogenase: 121000638.
  5-Fluoromuconolactone <=> 2-Maleylacetate. 5-Fluoromuconolactone + H2O <=> 2-Maleylacetate + Hydrofluoric acid (R08120, EC 3.1.1.45). Catalysed by carboxymethylenebutenolidase: 121001043, CMBL.
  4-Fluoromuconolactone <=> 2-Maleylacetate. 4-Fluoromuconolactone + H2O <=> 2-Maleylacetate + Hydrofluoric acid (R08121, EC 3.1.1.45). Catalysed by carboxymethylenebutenolidase: 121001043, CMBL.
  L-Fucose <=> L-Fucono-1,5-lactone. L-Fucose + NAD+ <=> L-Fucono-1,5-lactone + NADH + H+ (R08926, EC 1.1.1.122). Catalysed by D-threo-aldose 1-dehydrogenase: HSD17B14 (121003301).
  L-Fuconate <=> 2-Dehydro-3-deoxy-L-fuconate. L-Fuconate <=> 2-Dehydro-3-deoxy-L-fuconate + H2O (R03688, EC 4.2.1.68). Catalysed by L-fuconate dehydratase: ENOSF1 (121000959).
  2,3,5-Trichlorodienelactone <=> 2,3,5-Trichloromaleylacetate. 2,3,5-Trichlorodienelactone + H2O <=> 2,3,5-Trichloromaleylacetate (R09136, EC 3.1.1.45). Catalysed by carboxymethylenebutenolidase: 121001043, CMBL.
  3-Chloro-2-methyldienelactone <=> 3-Chloro-2-methylmaleylacetate. 3-Chloro-2-methyldienelactone + H2O <=> 3-Chloro-2-methylmaleylacetate (R09220, EC 3.1.1.45). Catalysed by carboxymethylenebutenolidase: 121001043, CMBL.
  2-Chloro-5-methyl-cis-dienelactone <=> 2-Chloro-5-methylmaleylacetate. 2-Chloro-5-methyl-cis-dienelactone + H2O <=> 2-Chloro-5-methylmaleylacetate (R09222, EC 3.1.1.45). Catalysed by carboxymethylenebutenolidase: 121001043, CMBL.

Other genes on the map
  AMACR (120992194): alpha-methylacyl-CoA racemase isoform X1 [K01796; EC 5.1.99.4]
  PDHX (120980561): dihydrolipoamide dehydrogenase-binding protein of pyruvate dehydrogenase complex [K13997]

Modules complete in this genome
  Pentose phosphate pathway (Pentose phosphate cycle) (M00004)
  Pentose phosphate pathway, oxidative phase, glucose-6P => ribulose-5P (M00006)
  Pentose phosphate pathway, non-oxidative phase, fructose-6P => ribose-5P (M00007)
